Sulfur metabolism in Clostridium indolis DSM 755
Subsystem of AGORA 1.03 Clostridium indolis DSM 755, a genome-scale metabolic model of Clostridium indolis DSM 755. It holds 4 reactions and 11 genes.

1. Sulfate adenyltransferase, EC 2.7.7.4
   ATP + GTP + H2O + sulfate → 5-adenylyl sulfate(2-) + GDP + phosphate + Diphosphate  (cytosol)
   Genes: g.209340.CDS.1459 and g.209340.CDS.1450

2. AMP,sulfite:(FAD) oxidoreductase
   AMP + FAD + 2 H+ + Sulfite ⇌ 5-adenylyl sulfate(2-) + FADH2  (cytosol)
   Genes: g.209340.CDS.1027 and g.209340.CDS.1722

3. Thioredoxin reductase (EC 1.8.1.9)
   H+ + NADPH + Oxidized thioredoxin ⇌ NADP+ + Reduced thioredoxin  (cytosol)
   Genes: g.209340.CDS.1222 or g.209340.CDS.5338 or g.209340.CDS.1935

4. Thiosulfate thiol sulfurtransferase
   2 Reduced glutathione + thiosulfate(2-) ⇌ Oxidized glutathione + Hydrogen sulfide + Sulfite  (cytosol)
   Genes: g.209340.CDS.1153 or g.209340.CDS.66 or g.209340.CDS.3175 or g.209340.CDS.688

Genes: g.209340.CDS.1027, g.209340.CDS.1722, g.209340.CDS.1459, g.209340.CDS.1450, g.209340.CDS.1222, g.209340.CDS.5338, g.209340.CDS.1935, g.209340.CDS.1153, g.209340.CDS.66, g.209340.CDS.3175, g.209340.CDS.688